Reactions with no subsystem in an organism or community that the file does not name
Subsystem of SRR9222196.asm1 (Gibbons-Lab/2021_microbiome_course_data), a genome-scale metabolic model of an organism or community that the file does not name. It holds 38 reactions and 28 genes.

reaction | equation | compartment | EC | gene rule | PMID
Phosphomethylpyrimidine synthase | 5-amino-1-(5-phospho-D-ribosyl)imidazole + S-Adenosyl-L-methionine -> 4-Amino-2-methyl-5-phosphomethylpyrimidine + Carbon monoxide + 5'-Deoxyadenosine + Formate + H+ + L-Methionine | cytosol | - | k141_37_251 | -
4-amino-5-hydroxymethyl-2-methylpyrimidine 5-phosphotransferase (ATP) | 4-Amino-2-methyl-5-phosphomethylpyrimidine + ATP -> 2-Methyl-4-amino-5-hydroxymethylpyrimidine diphosphate + ADP + H+ | cytosol | - | - | -
Biomass reaction | 0.000223 10-Formyltetrahydrofolate + 0.513689 L-Alanine + 0.000223 S-Adenosyl-L-methionine + 0.295792 L-Arginine + 0.241055 L-Asparagine + 0.241055 L-Aspartate + 54.1248 ATP + 0.005205 Calcium + 0.005205 Chloride + 0.000576 CoA + 0.0001 Co2+ + 0.133508 CTP + 0.000709 Copper + 0.09158 L-Cysteine + 0.026166 DATP + 0.027017 DCTP + 0.027017 DGTP + 0.026166 DTTP + 0.000223 FAD + 0.006715 Fe2+ + 0.007808 Iron (Fe3+) + 0.26316 L-Glutamine + 0.26316 L-Glutamate + 0.612638 Glycine + 0.215096 GTP + 48.6015 H2O + 0.094738 L-Histidine + 0.290529 L-Isoleucine + 0.195193 Potassium + 0.450531 L-Leucine + 0.343161 L-Lysine + 0.153686 L-Methionine + 0.008675 Magnesium + 0.000223 5,10-Methylenetetrahydrofolate + 0.000691 Manganese + 0.0001 Menaquinol 8 + 0.001831 NAD+ + 0.000447 NADP+ + 0.185265 L-Phenylalanine + 0.221055 L-Proline + 0.000223 Pyridoxal 5'-phosphate + 0.000223 Riboflavin C17H20N4O6 + 0.215792 L-Serine + 0.004338 Sulfate + 0.000223 5,6,7,8-Tetrahydrofolate + 0.000223 Thiamine diphosphate + 0.253687 L-Threonine + 0.056843 L-Tryptophan + 0.137896 L-Tyrosine + 0.1 Undecaprenyl-diphospho-N-acetylmuramoyl-(N-acetylglucosamine)-L-ala-D-glu-meso-2,6-diaminopimeloyl-D-ala-D-ala + 0.144104 UTP + 0.423162 L-Valine + 0.000341 Zinc -> 53.95 ADP + 53.95 H+ + 53.9457 Phosphate + 0.773903 Diphosphate | cytosol | - | - | -
AMP deaminase | AMP + H2O -> IMP + Ammonia | cytosol | - | k141_10_32 | -
Anthranilate synthase (NH3) | Chorismate + Ammonia -> Anthranilate + H2O + Pyruvate | cytosol | - | k141_15_24 and k141_15_25 | -
Pyruvate acetaldehydetransferase (decarboxylating) | 2 H+ + Pyruvate + Thiamine diphosphate -> 2-(alpha-Hydroxyethyl)thiamine diphosphate + CO2 | cytosol | - | k141_13_84 and k141_13_89 | -
2-aceto-2-hydroxybutanoate synthase | 2-(alpha-Hydroxyethyl)thiamine diphosphate + 2-Oxobutanoate -> (S)-2-Aceto-2-hydroxybutanoate + H+ + Thiamine diphosphate | cytosol | - | k141_13_84 and k141_13_89 | -
PDC | 2-(alpha-Hydroxyethyl)thiamine diphosphate <-> Acetaldehyde + Thiamine diphosphate | cytosol | - | - | -
Acetolactate synthase | 2-(alpha-Hydroxyethyl)thiamine diphosphate + Pyruvate -> (S)-2-Acetolactate + H+ + Thiamine diphosphate | cytosol | - | k141_13_84 and k141_13_89 | -
CTP synthase (NH3) | ATP + Ammonia + UTP -> ADP + CTP + H+ + Phosphate | cytosol | - | k141_29_176 | -
DCMP deaminase | DCMP + H2O -> DUMP + Ammonia | cytosol | - | k141_16_25 | -
Diaminohydroxyphosphoribosylaminopyrimidine deaminase | 2 5 Diamino 6 hydroxy 4 5 phosphoribosylamino pyrimidine + H2O -> 5-Amino-6-(5'-phosphoribosylamino)uracil + Ammonia | cytosol | - | k141_47_451 | -
FGFT | N2-Formyl-N1-(5-phospho-D-ribosyl)glycinamide + 2 H+ + 5,6,7,8-Tetrahydrofolate -> N1-(5-Phospho-D-ribosyl)glycinamide + H2O + 5,10-Methenyltetrahydrofolate | cytosol | - | k141_50_14 | -
Glutamine synthetase | ATP + L-Glutamate + Ammonia -> ADP + L-Glutamine + Phosphate | cytosol | - | k141_28_22 or k141_47_65 | -
Glutamate dehydrogenase (NADP) | L-Glutamate + H2O + NADP+ <-> 2-Oxoglutarate + 2 H+ + NADPH + Ammonia | cytosol | - | k141_13_112 | -
Glutamyl tRNA synthetase | ATP + L-Glutamate + TRNA (Glu) -> AMP + L-Glutamyl-tRNA(Glu) + Diphosphate | cytosol | - | k141_13_129 | -
Glycine oxidase | Glycine + H2O + O2 -> Glyoxylate + Hydrogen peroxide + H+ + Ammonia | cytosol | - | k141_37_459 | -
Histidinol dehydrogenase | L-Histidinol + NAD+ -> 2 H+ + L-Histidinal + NADH | cytosol | - | k141_42_64 | -
Histidinal dehydrogenase | H2O + L-Histidinal + NAD+ -> H+ + L-Histidine + NADH | cytosol | - | k141_42_64 | -
Hydroxymethylbilane synthase | H2O + 4 Porphobilinogen -> 4 H+ + Hydroxymethylbilane + 4 Ammonia | cytosol | - | k141_28_72 | -
2C-methyl-D-erythritol 2,4 cyclodiphosphate dehydratase (FRDX) | 2-C-methyl-D-erythritol 2,4-cyclodiphosphate + 2 Reduced ferredoxin + H+ -> 2 Oxidized ferredoxin + 1-hydroxy-2-methyl-2-(E)-butenyl 4-diphosphate + H2O | cytosol | - | k141_47_401 | -
NADH peroxidase | Hydrogen peroxide + H+ + NADH -> 2 H2O + NAD+ | cytosol | 1.11.1.1 | k141_13_100 and k141_13_101 | -
NADH oxidase | H+ + NADH + O2 -> Hydrogen peroxide + NAD+ | cytosol | 1.6.3.1, 1.6.3.3 | k141_44_66 or (k141_28_183 and k141_28_184) | -
L-threonine deaminase | L-Threonine -> 2-Oxobutanoate + H+ + Ammonia | cytosol | - | k141_16_10 | -
Thiazole phosphate synthesis | S-Adenosyl-L-methionine + ATP + L-Cysteine + 1-deoxy-D-xylulose 5-phosphate + NADPH + L-Tyrosine -> 4-Methyl-5-(2-phosphoethyl)-thiazole + L-Alanine + AMP + CO2 + 4-Cresol + 5'-Deoxyadenosine + 2 H2O + H+ + L-Methionine + NADP+ + Diphosphate | cytosol | - | k141_37_459 | -
Tryptophan synthase | C'-(3-Indolyl)-glycerol 3-phosphate -> Glyceraldehyde 3-phosphate + Indole | cytosol | - | k141_15_19 and k141_15_20 | -
Tryptophan synthase | Indole + L-Serine <-> H2O + L-Tryptophan | cytosol | - | k141_15_19 and k141_15_20 | -
Aromatic amino acid aminotransferase phenylalanine | Indolepyruvate + L-Phenylalanine <-> Phenylpyruvate + L-Tryptophan | cytosol | - | k141_47_390 | -
Aromatic amino acid aminotransferase phenylalanine | 4-Methyl-2-oxopentanoate + L-Phenylalanine <-> L-Leucine + Phenylpyruvate | cytosol | - | k141_47_390 | -
Aromatic amino acid aminotransferase tryptophan | 4-Methyl-2-oxopentanoate + L-Tryptophan <-> Indolepyruvate + L-Leucine | cytosol | - | k141_47_390 | -
Aromatic amino acid aminotransferase tryptophan | (S)-3-Methyl-2-oxopentanoate + L-Tryptophan <-> L-Isoleucine + Indolepyruvate | cytosol | - | k141_47_390 | -
Aromatic amino acid aminotransferase phenylalanine | (S)-3-Methyl-2-oxopentanoate + L-Phenylalanine <-> L-Isoleucine + Phenylpyruvate | cytosol | - | k141_47_390 | -
Aromatic amino acid aminotransferase tyrosine | (S)-3-Methyl-2-oxopentanoate + L-Tyrosine <-> 3-(4-Hydroxyphenyl)pyruvate + L-Isoleucine | cytosol | - | k141_47_390 | -
Aromatic amino acid aminotransferase tyrosine | 4-Methyl-2-oxopentanoate + L-Tyrosine <-> 3-(4-Hydroxyphenyl)pyruvate + L-Leucine | cytosol | - | k141_47_390 | -
Aromatic amino acid aminotransferase tyrosine | Phenylpyruvate + L-Tyrosine <-> 3-(4-Hydroxyphenyl)pyruvate + L-Phenylalanine | cytosol | - | k141_47_390 | -
Aromatic amino acid aminotransferase tyrosine | Indolepyruvate + L-Tyrosine <-> 3-(4-Hydroxyphenyl)pyruvate + L-Tryptophan | cytosol | - | k141_47_390 | -
L-phenylalanine oxidoreductase (decarboxylating) | O2 + L-Phenylalanine -> CO2 + H2O + 2 Phenylacetamide | cytosol | - | - | -
Amidase | H2O + 2 Phenylacetamide -> H+ + Ammonia + Phenylacetic acid | cytosol | - | k141_37_150 | -

Genes: k141_13_84, k141_13_89, k141_37_251, k141_37_150, k141_10_32, k141_15_24, k141_15_25, k141_29_176, k141_16_25, k141_47_451, k141_50_14, k141_28_22, k141_47_65, k141_13_112, k141_13_129, k141_37_459, k141_42_64, k141_28_72, k141_47_401, k141_13_100, k141_13_101, k141_44_66, k141_28_183, k141_28_184, k141_16_10, k141_15_19, k141_15_20, k141_47_390